One subsystem of 28129.57 (emmamglass/ProbioticsAndWomensHealth), a genome-scale metabolic model of Prevotella denticola: 10 reactions and 11 genes.
The model file names no subsystems; reactions are grouped by the subsystem or pathway that their identifiers have in BiGG, VMH, KEGG or MetaCyc, so a group may be only a fragment of its pathway.
Gene identifiers with a prefix, such as pdn:HMPREF9137_0333, appear to be sequence matches in KEGG and can belong to other species.

- 5-Amino-6--5-phosphoribitylaminouracil + NADP <=> NADPH + H+ + 5-Amino-6--5-phosphoribosylaminouracil in the cytosol. 5-Amino-6-(5-Phosphoribitylamino)Uracil:Nadp+ 1'-Oxidoreductase (EC 1.1.1.193), encoded by pdn:HMPREF9137_0333.
- D-Ribulose5-phosphate => 3-4-dihydroxy-2-butanone4-phosphate + Formate + H+ in the cytosol. 3,4-Dihydroxy-2-butanone 4-phosphate synthase (EC 4.1.99.12), encoded by pdn:HMPREF9137_1881.
- 4--1-D-Ribitylamino-5-aminouracil + 3-4-dihydroxy-2-butanone4-phosphate => 2 H2O + Phosphate + H+ + 6-7-Dimethyl-8--1-D-ribityllumazine in the cytosol. 5-amino-6-(D-ribitylamino)uracil butanedionetransferase (EC 2.5.1.78), encoded by pmz:HMPREF0659_A6928.
- 2 6-7-Dimethyl-8--1-D-ribityllumazine + H+ => Riboflavin + 4--1-D-Ribitylamino-5-aminouracil in the cytosol. 6,7-Dimethyl-8-(1-D-ribityl)lumazine:6,7-dimethyl-8-(1-D-ribityl) (EC 2.5.1.9), encoded by pdn:HMPREF9137_2187.
- Riboflavin + ATP <=> ADP + FMN in the cytosol. ATP:riboflavin 5'-phosphotransferase (EC 2.7.1.26), encoded by sbr:SY1_23010 or pdn:HMPREF9137_2050.
- ATP + FMN => FAD + PPi in the cytosol. ATP:FMN adenylyltransferase (EC 2.7.7.2), encoded by sbr:SY1_23010 or pdn:HMPREF9137_2050.
- H2O + FMN => Phosphate + H+ + Riboflavin in the cytosol. Fmn Hydrolase (EC 3.1.3.-, 3.1.3.102, 3.1.3.2), encoded by erm:EYR00_04730 or pfus:ADJ77_04435 or pdn:HMPREF9137_2453.
- 3 H2O + GTP => PPi + Formate + 3 H+ + 2,5-Diamino-6-(5'-phosphoribosylamino)-4-pyrimidineone in the cytosol. GTP 7,8-8,9-dihydrolase (diphosphate-forming) (EC 3.5.4.25), encoded by pdn:HMPREF9137_1881.
- 2,5-Diamino-6-(5'-phosphoribosylamino)-4-pyrimidineone + H2O + H+ => 5-Amino-6--5-phosphoribosylaminouracil + NH3 in the cytosol. 2,5-Diamino-6-hydroxy-4-(5-phosphoribosylamino)-pyrimidine 2-aminohydrolase (EC 3.5.4.26), encoded by pdn:HMPREF9137_0333.
- H2O + 5-Amino-6--5-phosphoribitylaminouracil => 4--1-D-Ribitylamino-5-aminouracil + Phosphate in the cytosol. 5-amino-6-(5-phosphoribitylamino)uracil phosphatase (EC 3.1.3.-, 3.1.3.104), encoded by erm:EYR00_04730 or plen:EIM92_08715 or lfu:HR49_20115.

Genes: sbr:SY1_23010, pdn:HMPREF9137_2050, pdn:HMPREF9137_0333, pdn:HMPREF9137_1881, erm:EYR00_04730, plen:EIM92_08715, lfu:HR49_20115, pfus:ADJ77_04435, pdn:HMPREF9137_2453, pdn:HMPREF9137_2187, pmz:HMPREF0659_A6928

Subsystem: Riboflavin metabolism